AGORA2 Salmonella enterica subsp enterica serovar Agona str 52 F 08: Unassigned
Organism: Salmonella enterica subsp enterica serovar Agona str 52 F 08
6 reactions and 14 genes.

1. Oxaloacetate Decarboxylase (OAADC), EC 1.1.1.38, 1.1.1.40, 4.1.1.-, 4.1.1.3
   H+ + Oxaloacetate => CO2 + Pyruvate  (cytosol)
   Genes: SA52_RS25170 or SA52_RS11560 or SA52_RS08080

2. Propanoate:CoA ligase (AMP-forming) irreversible (r0318i)
   ATP + H+ + Propionate => Propinol adenylate + Diphosphate  (cytosol)
   Genes: SA52_RS23780 or WP_000083877.1

3. Propinol Adenylate:Coa Ligase (AMP-Forming) Ec:6.2.1.17 Ec:6.2.1.1 (r0220)
   Propinol adenylate + CoA <=> AMP + H+ + Propanoyl-CoA  (cytosol)
   Genes: SA52_RS23780 or WP_000083877.1

4. ATP:(R)-Glycerate 3-Phosphotransferase Ec:2.7.1.31 (r0339)
   ATP + D-glycerate => 3-Phospho-D-glycerate + ADP + H+  (cytosol)
   Genes: (SA52_RS12110 or WP_000706331.1 or WP_000706369.1 or SA52_RS09030 or WP_000706487.1 or SA52_RS10400) or (SA52_RS11835 or SA52_RS12960)

5. Isocitrate:NADP+ Oxidoreductase (Decarboxylating) Ec:1.1.1.42 (r0422)
   Isocitrate + NADP+ <=> oxalatosuccinate(3-) + H+ + NADPH  (cytosol)
   Genes: SA52_RS20680

6. Oxalosuccinate:NADP+ Oxidoreductase (Decarboxylating) Ec:1.1.1.42 (r0082)
   oxalatosuccinate(3-) + H+ => 2-Oxoglutarate + CO2  (cytosol)
   Genes: SA52_RS20680

Genes: SA52_RS25170, SA52_RS11560, SA52_RS08080, SA52_RS20680, SA52_RS23780, WP_000083877.1, SA52_RS12110, WP_000706331.1, WP_000706369.1, SA52_RS09030, WP_000706487.1, SA52_RS10400, SA52_RS11835, SA52_RS12960